One subsystem of 1778.15 (emmamglass/ProbioticsAndWomensHealth), a genome-scale metabolic model of Mycobacterium gordonae: 3 reactions and 28 genes.
The model file names no subsystems; reactions are grouped by the subsystem or pathway that their identifiers have in BiGG, VMH, KEGG or MetaCyc, so a group may be only a fragment of its pathway.
Gene identifiers with a prefix, such as bts:Btus_1061, appear to be sequence matches in KEGG and can belong to other species.

1. Retinol Dehydrogenase, EC 1.1.1.1, 1.1.1.105
   Retinol + NAD <=> Retinal + NADH + H+  (cytosol)
   Genes: bts:Btus_1061 or mdr:MDOR_25280 or mxe:MYXE_06840 or rby:CEJ39_17035 or bce:BC3498 or mmal:CKJ54_12165 or mmi:MMAR_0405 or nfa:NFA_35620 or aswu:HUW51_13725 or pact:CA264_09235 or pact:CA264_20025 or bpe:BP0777 or mxe:MYXE_25530 or dalk:DSCA_16220 or gpo:GPOL_c28920 or mdx:BTO20_12475 or mpa:MAP_1613c or aau:AAur_1866 or noz:DMB37_06215 or toy:FO059_07865 or pca:Pcar_2506 or mfj:MFLOJ_41770 or lbj:LBJ_2359 or bxe:Bxe_C1266 or psei:GCE65_09315

2. Retinol: Nadp+ Oxidoreductase, EC 1.1.1.-, 1.1.1.300
   NADP + Retinol <=> NADPH + H+ + Retinal  (cytosol)
   Genes: dpu:SU48_06980 or msq:BKP64_14335 or hoh:Hoch_2073

3. rxn11894, EC 1.1.1.-
   9-cis-Retinol + NADP <=> 9-cis-Retinal + NADPH + H+  (cytosol)
   Genes: dpu:SU48_06980 or msq:BKP64_14335 or hoh:Hoch_2073

Subsystem: Retinol metabolism